# Naphthalene degradation - Listeria ivanovii WSLC3009
KEGG pathway liw00626
Organism: Listeria ivanovii WSLC3009 (Prokaryotes > Bacteria > Bacilli > Listeria)
Projected from a reference pathway through KEGG orthologs, so not all of it need apply to this organism.
Only part of this genome's gene assignments is listed here.
Class: Metabolism > Xenobiotics biodegradation and metabolism

Reactions:
* 1-Hydroxymethylnaphthalene => 1-Naphthaldehyde. 1-Hydroxymethylnaphthalene + NAD+ <=> 1-Naphthaldehyde + NADH + H+ (R06917, EC 1.1.1.1). Catalysed by acetaldehyde dehydrogenase / alcohol dehydrogenase: AX25_08525.
* (2-Naphthyl)methanol => 2-Naphthaldehyde. (2-Naphthyl)methanol + NAD+ <=> 2-Naphthaldehyde + NADH + H+ (R06927, EC 1.1.1.1). Catalysed by acetaldehyde dehydrogenase / alcohol dehydrogenase: AX25_08525.
